Generic genome-scale metabolic model of Homo sapiens (QuantitativeBiology/ai-hackathon-humangem): Vitamin B12 metabolism
Organism: Homo sapiens
3 reactions and 2 genes.

reaction | equation | compartment | EC | gene rule | PMID
MAR08613: aquacob(III)alamin reduction | 2 aquacob(III)alamin + NADH -> 2 cob(II)alamin + H+ + 2 H2O + NAD+ | cytosol | - | - | -
MAR08615: ATP:cob(I)alamin Co-beta-adenosyltransferase | cob(II)alamin + NADH <-> cob(I)alamin + H+ + NAD+ | mitochondria | 2.5.1.17 | MMAB or MMAA | -
MAR08616: ATP:cob(I)alamin Co-beta-adenosyltransferase | ATP + cob(I)alamin + H+ <-> cobamide-coenzyme + triphosphate | mitochondria | 2.5.1.17 | MMAB or MMAA | -

Genes: MMAB, MMAA